SRR9219915.asm1 (Gibbons-Lab/2021_microbiome_course_data): Transport, Inner Membrane (part 2 of 2)
Organism: an organism or community that the file does not name
201 reactions and 96 genes.
The model file names no subsystems; reactions are grouped by the subsystem or pathway that their identifiers have in BiGG, VMH, KEGG or MetaCyc, so a group may be only a fragment of its pathway.

reaction | equation | compartment | EC | gene rule | PMID
NO3abcpp: Nitrate transport via ABC system (periplasm) | ATP [cytosol] + H2O [cytosol] + Nitrate [periplasm] => ADP [cytosol] + H+ [cytosol] + Nitrate [cytosol] + Phosphate [cytosol] | several | 3.6.3.26 | k141_27_309 or k141_27_33 or (k141_17_233 and k141_27_309) | -
ORNabcpp: Ornithine transport via ABC system (periplasm) | ATP [cytosol] + H2O [cytosol] + Ornithine [periplasm] => ADP [cytosol] + H+ [cytosol] + Ornithine [cytosol] + Phosphate [cytosol] | several | 3.6.3.21 | k141_4_3 or (k141_26_43 and k141_26_44) or (k141_26_44 and k141_27_437) or (k141_27_437 and k141_4_3) or (k141_20_15 and k141_27_441 and k141_27_534) or (k141_26_42 and k141_26_44 and k141_27_437) | -
PA120abcpp: Phosphatidate transport via ABC system (n-C12:0, periplasm) | ATP [cytosol] + H2O [cytosol] + 1,2-didodecanoyl-sn-glycerol 3-phosphate [cytosol] => ADP [cytosol] + H+ [cytosol] + 1,2-didodecanoyl-sn-glycerol 3-phosphate [periplasm] + Phosphate [cytosol] | several | - | k141_12_13 or k141_12_14 | -
PA140abcpp: Phosphatidate transport via ABC system (n-C14:0, periplasm) | ATP [cytosol] + H2O [cytosol] + 1,2-ditetradecanoyl-sn-glycerol 3-phosphate [cytosol] => ADP [cytosol] + H+ [cytosol] + 1,2-ditetradecanoyl-sn-glycerol 3-phosphate [periplasm] + Phosphate [cytosol] | several | - | k141_12_13 or k141_12_14 | -
PA141abcpp: Phosphatidate transport via ABC system (n-C14:1, periplasm) | ATP [cytosol] + H2O [cytosol] + 1,2-ditetradec-7-enoyl-sn-glycerol 3-phosphate [cytosol] => ADP [cytosol] + H+ [cytosol] + 1,2-ditetradec-7-enoyl-sn-glycerol 3-phosphate [periplasm] + Phosphate [cytosol] | several | - | k141_12_13 or k141_12_14 | -
PA160abcpp: Phosphatidate transport via ABC system (n-C16:0, periplasm) | ATP [cytosol] + H2O [cytosol] + 1,2-dihexadecanoyl-sn-glycerol 3-phosphate [cytosol] => ADP [cytosol] + H+ [cytosol] + 1,2-dihexadecanoyl-sn-glycerol 3-phosphate [periplasm] + Phosphate [cytosol] | several | - | k141_12_13 or k141_12_14 | -
PA161abcpp: Phosphatidate transport via ABC system (n-C16:1, periplasm) | ATP [cytosol] + H2O [cytosol] + 1,2-dihexadec-9-enoyl-sn-glycerol 3-phosphate [cytosol] => ADP [cytosol] + H+ [cytosol] + 1,2-dihexadec-9-enoyl-sn-glycerol 3-phosphate [periplasm] + Phosphate [cytosol] | several | - | k141_12_13 or k141_12_14 | -
PA180abcpp: Phosphatidate transport via ABC system (n-C18:0, periplasm) | ATP [cytosol] + H2O [cytosol] + 1,2-dioctadecanoyl-sn-glycerol 3-phosphate [cytosol] => ADP [cytosol] + H+ [cytosol] + 1,2-dioctadecanoyl-sn-glycerol 3-phosphate [periplasm] + Phosphate [cytosol] | several | - | k141_12_13 or k141_12_14 | -
PA181abcpp: Phosphatidate transport via ABC system (n-C18:1, periplasm) | ATP [cytosol] + H2O [cytosol] + 1,2-dioctadec-11-enoyl-sn-glycerol 3-phosphate [cytosol] => ADP [cytosol] + H+ [cytosol] + 1,2-dioctadec-11-enoyl-sn-glycerol 3-phosphate [periplasm] + Phosphate [cytosol] | several | - | k141_12_13 or k141_12_14 | -
PE120abcpp: Phosphatidylethanolamine transport via ABC system (n-C12:0, periplasm) | ATP [cytosol] + H2O [cytosol] + Phosphatidylethanolamine (didodecanoyl, n-C12:0) [cytosol] => ADP [cytosol] + H+ [cytosol] + Phosphatidylethanolamine (didodecanoyl, n-C12:0) [periplasm] + Phosphate [cytosol] | several | - | k141_12_13 or k141_12_14 | -
PE140abcpp: Phosphatidylethanolamine transport via ABC system (n-C14:0, periplasm) | ATP [cytosol] + H2O [cytosol] + Phosphatidylethanolamine (ditetradecanoyl, n-C14:0) [cytosol] => ADP [cytosol] + H+ [cytosol] + Phosphatidylethanolamine (ditetradecanoyl, n-C14:0) [periplasm] + Phosphate [cytosol] | several | - | k141_12_13 or k141_12_14 | -
PE141abcpp: Phosphatidylethanolamine transport via ABC system (n-C14:1, periplasm) | ATP [cytosol] + H2O [cytosol] + Phosphatidylethanolamine (ditetradec-7-enoyl, n-C14:1) [cytosol] => ADP [cytosol] + H+ [cytosol] + Phosphatidylethanolamine (ditetradec-7-enoyl, n-C14:1) [periplasm] + Phosphate [cytosol] | several | - | k141_12_13 or k141_12_14 | -
PE160abcpp: Phosphatidylethanolamine transport via ABC system (n-C16:0, periplasm) | ATP [cytosol] + H2O [cytosol] + Phosphatidylethanolamine (dihexadecanoyl, n-C16:0) [cytosol] => ADP [cytosol] + H+ [cytosol] + Phosphatidylethanolamine (dihexadecanoyl, n-C16:0) [periplasm] + Phosphate [cytosol] | several | - | k141_12_13 or k141_12_14 | -
PE161abcpp: Phosphatidylethanolamine transport via ABC system (n-C16:1, periplasm) | ATP [cytosol] + H2O [cytosol] + Phosphatidylethanolamine (dihexadec-9enoyl, n-C16:1) [cytosol] => ADP [cytosol] + H+ [cytosol] + Phosphatidylethanolamine (dihexadec-9enoyl, n-C16:1) [periplasm] + Phosphate [cytosol] | several | - | k141_12_13 or k141_12_14 | -
PE180abcpp: Phosphatidylethanolamine transport via ABC system (n-C18:0, periplasm) | ATP [cytosol] + H2O [cytosol] + Phosphatidylethanolamine (dioctadecanoyl, n-C18:0) [cytosol] => ADP [cytosol] + H+ [cytosol] + Phosphatidylethanolamine (dioctadecanoyl, n-C18:0) [periplasm] + Phosphate [cytosol] | several | - | k141_12_13 or k141_12_14 | -
PE181abcpp: Phosphatidylethanolamine transport via ABC system (n-C18:1, periplasm) | ATP [cytosol] + H2O [cytosol] + Phosphatidylethanolamine (dioctadec-11-enoyl, n-C18:1) [cytosol] => ADP [cytosol] + H+ [cytosol] + Phosphatidylethanolamine (dioctadec-11-enoyl, n-C18:1) [periplasm] + Phosphate [cytosol] | several | - | k141_12_13 or k141_12_14 | -
PG120abcpp: Phosphatidylglycerol transport via ABC system (n-C12:0, periplasm) | ATP [cytosol] + H2O [cytosol] + Phosphatidylglycerol (didodecanoyl, n-C12:0) [cytosol] => ADP [cytosol] + H+ [cytosol] + Phosphatidylglycerol (didodecanoyl, n-C12:0) [periplasm] + Phosphate [cytosol] | several | - | k141_12_13 or k141_12_14 | -
PG140abcpp: Phosphatidylglycerol transport via ABC system (n-C14:0, periplasm) | ATP [cytosol] + H2O [cytosol] + Phosphatidylglycerol (ditetradecanoyl, n-C14:0) [cytosol] => ADP [cytosol] + H+ [cytosol] + Phosphatidylglycerol (ditetradecanoyl, n-C14:0) [periplasm] + Phosphate [cytosol] | several | - | k141_12_13 or k141_12_14 | -
PG141abcpp: Phosphatidylglycerol transport via ABC system (n-C14:1, periplasm) | ATP [cytosol] + H2O [cytosol] + Phosphatidylglycerol (ditetradec-7-enoyl, n-C14:1) [cytosol] => ADP [cytosol] + H+ [cytosol] + Phosphatidylglycerol (ditetradec-7-enoyl, n-C14:1) [periplasm] + Phosphate [cytosol] | several | - | k141_12_13 or k141_12_14 | -
PG160abcpp: Phosphatidylglycerol transport via ABC system (n-C16:0, periplasm) | ATP [cytosol] + H2O [cytosol] + Phosphatidylglycerol (dihexadecanoyl, n-C16:0) [cytosol] => ADP [cytosol] + H+ [cytosol] + Phosphatidylglycerol (dihexadecanoyl, n-C16:0) [periplasm] + Phosphate [cytosol] | several | - | k141_12_13 or k141_12_14 | -
PG161abcpp: Phosphatidylglycerol transport via ABC system (n-C16:1, periplasm) | ATP [cytosol] + H2O [cytosol] + Phosphatidylglycerol (dihexadec-9-enoyl, n-C16:1) [cytosol] => ADP [cytosol] + H+ [cytosol] + Phosphatidylglycerol (dihexadec-9-enoyl, n-C16:1) [periplasm] + Phosphate [cytosol] | several | - | k141_12_13 or k141_12_14 | -
PG180abcpp: Phosphatidylglycerol transport via ABC system (n-C18:0, periplasm) | ATP [cytosol] + H2O [cytosol] + Phosphatidylglycerol (dioctadecanoyl, n-C18:0) [cytosol] => ADP [cytosol] + H+ [cytosol] + Phosphatidylglycerol (dioctadecanoyl, n-C18:0) [periplasm] + Phosphate [cytosol] | several | - | k141_12_13 or k141_12_14 | -
PG181abcpp: Phosphatidylglycerol transport via ABC system (n-C18:1, periplasm) | ATP [cytosol] + H2O [cytosol] + Phosphatidylglycerol (dioctadec-11-enoyl, n-C18:1) [cytosol] => ADP [cytosol] + H+ [cytosol] + Phosphatidylglycerol (dioctadec-11-enoyl, n-C18:1) [periplasm] + Phosphate [cytosol] | several | - | k141_12_13 or k141_12_14 | -
PGP120abcpp: Phosphatidylglycerophosphate transport via ABC system (n-C12:0, periplasm) | ATP [cytosol] + H2O [cytosol] + Phosphatidylglycerophosphate (didodecanoyl, n-C12:0) [cytosol] => ADP [cytosol] + H+ [cytosol] + Phosphatidylglycerophosphate (didodecanoyl, n-C12:0) [periplasm] + Phosphate [cytosol] | several | - | k141_12_13 or k141_12_14 | -
PGP140abcpp: Phosphatidylglycerophosphate transport via ABC system (n-C14:0, periplasm) | ATP [cytosol] + H2O [cytosol] + Phosphatidylglycerophosphate (ditetradecanoyl, n-C14:0) [cytosol] => ADP [cytosol] + H+ [cytosol] + Phosphatidylglycerophosphate (ditetradecanoyl, n-C14:0) [periplasm] + Phosphate [cytosol] | several | - | k141_12_13 or k141_12_14 | -
PGP141abcpp: Phosphatidylglycerophosphate transport via ABC system (n-C14:1, periplasm) | ATP [cytosol] + H2O [cytosol] + Phosphatidylglycerophosphate (ditetradec-7-enoyl, n-C14:1) [cytosol] => ADP [cytosol] + H+ [cytosol] + Phosphatidylglycerophosphate (ditetradec-7-enoyl, n-C14:1) [periplasm] + Phosphate [cytosol] | several | - | k141_12_13 or k141_12_14 | -
PGP160abcpp: Phosphatidylglycerophosphate transport via ABC system (n-C16:0, periplasm) | ATP [cytosol] + H2O [cytosol] + Phosphatidylglycerophosphate (dihexadecanoyl, n-C16:0) [cytosol] => ADP [cytosol] + H+ [cytosol] + Phosphatidylglycerophosphate (dihexadecanoyl, n-C16:0) [periplasm] + Phosphate [cytosol] | several | - | k141_12_13 or k141_12_14 | -
PGP161abcpp: Phosphatidylglycerophosphate transport via ABC system (n-C16:1, periplasm) | ATP [cytosol] + H2O [cytosol] + Phosphatidylglycerophosphate (dihexadec-9-enoyl, n-C16:1) [cytosol] => ADP [cytosol] + H+ [cytosol] + Phosphatidylglycerophosphate (dihexadec-9-enoyl, n-C16:1) [periplasm] + Phosphate [cytosol] | several | - | k141_12_13 or k141_12_14 | -
PGP180abcpp: Phosphatidylglycerophosphate transport via ABC system (n-C18:0, periplasm) | ATP [cytosol] + H2O [cytosol] + Phosphatidylglycerophosphate (dioctadecanoyl, n-C18:0) [cytosol] => ADP [cytosol] + H+ [cytosol] + Phosphatidylglycerophosphate (dioctadecanoyl, n-C18:0) [periplasm] + Phosphate [cytosol] | several | - | k141_12_13 or k141_12_14 | -
PGP181abcpp: Phosphatidylglycerophosphate transport via ABC system (n-C18:1, periplasm) | ATP [cytosol] + H2O [cytosol] + Phosphatidylglycerophosphate (dioctadec-11-enoyl, n-C18:1) [cytosol] => ADP [cytosol] + H+ [cytosol] + Phosphatidylglycerophosphate (dioctadec-11-enoyl, n-C18:1) [periplasm] + Phosphate [cytosol] | several | - | k141_12_13 or k141_12_14 | -
PPAt4pp: Na+/Propionate symporter (periplasm) | Sodium [periplasm] + Propionate (n-C3:0) [periplasm] => Sodium [cytosol] + Propionate (n-C3:0) [cytosol] | several | - | k141_17_25 | -
PROabcpp: L-proline transport via ABC system (periplasm) | ATP [cytosol] + H2O [cytosol] + L-Proline [periplasm] => ADP [cytosol] + H+ [cytosol] + Phosphate [cytosol] + L-Proline [cytosol] | several | - | k141_27_26 or k141_27_522 or k141_27_531 or (k141_27_26 and k141_29_34) or (k141_26_43 and k141_27_440 and k141_27_536) or (k141_26_19 and k141_26_20 and k141_26_21 and k141_26_22) | -
PROt2rpp: L-proline reversible transport via proton symport (periplasm) | H+ [periplasm] + L-Proline [periplasm] => H+ [cytosol] + L-Proline [cytosol] | several | - | k141_17_80 or k141_27_447 | -
PROt4pp: Na+/Proline-L symporter (periplasm) | Sodium [periplasm] + L-Proline [periplasm] => Sodium [cytosol] + L-Proline [cytosol] | several | - | k141_17_25 | -
PTRCabcpp: Putrescine transport via ABC system (periplasm) | ATP [cytosol] + H2O [cytosol] + Putrescine [periplasm] => ADP [cytosol] + H+ [cytosol] + Phosphate [cytosol] + Putrescine [cytosol] | several | 3.6.3.31 | k141_17_208 or k141_20_23 or k141_26_37 or k141_9_151 or (k141_15_2 and k141_17_208) | -
PTRCt2pp: Putrescine transport in via proton symport | H+ [periplasm] + Putrescine [periplasm] => H+ [cytosol] + Putrescine [cytosol] | several | - | k141_27_546 | -
QUIN2tpp: Quinate transport (periplasm) | Quinate [periplasm] <=> Quinate [cytosol] | several | - | - | -
QUINtpp: Quinateproton symport transport | H+ [periplasm] + Quinate [periplasm] => H+ [cytosol] + Quinate [cytosol] | several | - | k141_17_73 | -
RHA100tpp: R 3 Hydroxy acid transport diffusion C100   periplasm | 3 hydroxydecanoic acid [periplasm] <=> 3 hydroxydecanoic acid [cytosol] | several | - | - | -
RHA101tpp: R 3 Hydroxy acid transport diffusion C101   periplasm | 3 Hydroxy 4Z decenic acid [periplasm] <=> 3 Hydroxy 4Z decenic acid [cytosol] | several | - | - | -
RHA140tpp: R 3 Hydroxy acid transport diffusion C140   periplasm | 3 Hydroxytetradecanoic acid [periplasm] <=> 3 Hydroxytetradecanoic acid [cytosol] | several | - | - | -
RHA80tpp: R 3 Hydroxy acid transport diffusion C80   periplasm | 3 hydroxyoctanoic acid [periplasm] <=> 3 hydroxyoctanoic acid [cytosol] | several | - | - | -
RIBabcpp: D-ribose transport via ABC system (periplasm) | ATP [cytosol] + H2O [cytosol] + D-Ribose [periplasm] => ADP [cytosol] + H+ [cytosol] + Phosphate [cytosol] + D-Ribose [cytosol] | several | 3.6.3.17 | k141_27_427 or k141_27_428 or k141_27_429 or (k141_27_427 and k141_27_429) or (k141_27_427 and k141_27_428 and k141_27_430) or (k141_27_427 and k141_27_429 and k141_27_430) or (k141_27_428 and k141_27_429 and k141_27_430) or (k141_27_427 and k141_27_428 and k141_27_429 and k141_27_430) | -
SALCHS4abcpp: Salmochelin S4 transport via ABC system periplasm | ATP [cytosol] + H2O [cytosol] + Salmochelin-S4 [cytosol] => ADP [cytosol] + H+ [cytosol] + Phosphate [cytosol] + Salmochelin-S4 [periplasm] | several | - | k141_12_14 | -
SERt4pp: L-serine via sodium symport (periplasm) | Sodium [periplasm] + L-Serine [periplasm] => Sodium [cytosol] + L-Serine [cytosol] | several | - | k141_26_47 | -
SKMt2pp: Shikimate transport in via proton symport (periplasm) | H+ [periplasm] + Shikimate [periplasm] => H+ [cytosol] + Shikimate [cytosol] | several | - | k141_17_73 | -
SO3abcpp: Sulfite transport via ABC system (periplasm) | ATP [cytosol] + H2O [cytosol] + Sulfite [periplasm] => ADP [cytosol] + H+ [cytosol] + Phosphate [cytosol] + Sulfite [cytosol] | several | - | k141_27_337 or (k141_17_208 and k141_25_29) | -
SUCptspp: Sucrose transport via PEP:Pyr  (periplasm) | Phosphoenolpyruvate [cytosol] + Sucrose [periplasm] => Pyruvate [cytosol] + Sucrose 6-phosphate [cytosol] | several | - | k141_17_185 | -
THRabcpp: L-threonine transport via ABC system (periplasm) | ATP [cytosol] + H2O [cytosol] + L-Threonine [periplasm] => ADP [cytosol] + H+ [cytosol] + Phosphate [cytosol] + L-Threonine [cytosol] | several | - | k141_26_19 and k141_26_20 and k141_26_21 and k141_26_22 | -
THRt4pp: L-threonine  via sodium symport (periplasm) | Sodium [periplasm] + L-Threonine [periplasm] => Sodium [cytosol] + L-Threonine [cytosol] | several | - | k141_26_47 | -
TNTtpp: Trinitrotoluene transport via diffusion  periplasm to cytosol  irreversible | 2 4 6 Trinitrotoluene [periplasm] => 2 4 6 Trinitrotoluene [cytosol] | several | - | - | -
TREptspp: Trehalose transport via PEP:Pyr PTS (periplasm) | Phosphoenolpyruvate [cytosol] + Trehalose [periplasm] => Pyruvate [cytosol] + Alpha,alpha'-Trehalose 6-phosphate [cytosol] | several | 2.7.1.69 | k141_17_185 or k141_17_388 | -
UHBZ1t_pp: UHBZ1t LPAREN pp RPAREN | 4-Hydroxybenzoate [periplasm] + H+ [periplasm] => 4-Hydroxybenzoate [cytosol] + H+ [cytosol] | several | - | k141_9_99 | -
URATEtpp: Uric acid transporter | H+ [periplasm] + Urate [periplasm] => H+ [cytosol] + Urate [cytosol] | several | - | k141_27_314 | -
URAt2pp: Uracil transport in via proton symport (periplasm) | H+ [periplasm] + Uracil [periplasm] => H+ [cytosol] + Uracil [cytosol] | several | - | k141_27_314 or k141_27_388 | -
UREAtpp: Urea transport via facilitate diffusion (periplasm) | Urea [periplasm] <=> Urea [cytosol] | several | - | k141_14_37 | -
VALabcpp: L-valine transport via ABC system (periplasm) | ATP [cytosol] + H2O [cytosol] + L-Valine [periplasm] => ADP [cytosol] + H+ [cytosol] + Phosphate [cytosol] + L-Valine [cytosol] | several | - | (k141_26_43 and k141_27_440 and k141_27_536) or (k141_26_19 and k141_26_20 and k141_26_21 and k141_26_22) | -
XANt2pp: Xanthine transport in via proton symport (periplasm) | H+ [periplasm] + Xanthine [periplasm] => H+ [cytosol] + Xanthine [cytosol] | several | - | k141_27_314 or k141_27_388 | -
XYLabcpp: D-xylose transport via ABC system (periplasm) | ATP [cytosol] + H2O [cytosol] + D-Xylose [periplasm] => ADP [cytosol] + H+ [cytosol] + Phosphate [cytosol] + D-Xylose [cytosol] | several | - | k141_27_428 or (k141_27_20 and k141_27_428) | -
XYLt2pp: D-xylose transport in via proton symport (periplasm) | H+ [periplasm] + D-Xylose [periplasm] => H+ [cytosol] + D-Xylose [cytosol] | several | - | k141_9_99 | -
AI2abcpp: Autoinducer-2 ABC transporter | ATP [cytosol] + H2O [cytosol] + (2R,4S)-2-methyl-2,3,3,4-tetrahydroxytetrahydrofuran [periplasm] => ADP [cytosol] + H+ [cytosol] + (2R,4S)-2-methyl-2,3,3,4-tetrahydroxytetrahydrofuran [cytosol] + Phosphate [cytosol] | several | - | k141_27_20 and k141_27_427 | -
AI2tpp: Quorum signal AI-2 exporter | (2R,4S)-2-methyl-2,3,3,4-tetrahydroxytetrahydrofuran [cytosol] => (2R,4S)-2-methyl-2,3,3,4-tetrahydroxytetrahydrofuran [periplasm] | several | - | - | -
ARBabcpp: L-arabinose transport via ABC system (periplasm) | L-Arabinose [periplasm] + ATP [cytosol] + H2O [cytosol] => ADP [cytosol] + L-Arabinose [cytosol] + H+ [cytosol] + Phosphate [cytosol] | several | 3.6.3.17 | k141_27_429 | -
ARBt3ipp: L-arabinose transport via proton antiport (periplasm) | L-Arabinose [cytosol] + H+ [periplasm] => L-Arabinose [periplasm] + H+ [cytosol] | several | - | k141_27_426 or k141_9_152 | -
CD2t4pp: Cadmium (Cd+2) transport out via proton antiport (periplasm) | Cadmium [cytosol] + H+ [periplasm] + Potassium [periplasm] => Cadmium [periplasm] + H+ [cytosol] + Potassium [cytosol] | several | - | k141_9_143 | -
NH4t4pp: Ammonium transport out via K+ antiport (periplasm) | Potassium [cytosol] + Ammonium [periplasm] => Potassium [periplasm] + Ammonium [cytosol] | several | - | k141_17_117 | -
COBALTt4pp: Cobalt transport out via proton antiporter (periplasm) | Co2+ [cytosol] + H+ [periplasm] + Potassium [periplasm] => Co2+ [periplasm] + H+ [cytosol] + Potassium [cytosol] | several | - | k141_9_143 | -
NI2t4pp: Nickel transport out via antiport (periplasm) | H+ [periplasm] + Potassium [periplasm] + Nickel [cytosol] => H+ [cytosol] + Potassium [cytosol] + Nickel [periplasm] | several | - | k141_9_143 | -
ZN2t4pp: Zinc transport out via antiport (periplasm) | H+ [periplasm] + Potassium [periplasm] + Zinc [cytosol] => H+ [cytosol] + Potassium [cytosol] + Zinc [periplasm] | several | - | k141_9_143 | -
CRNDabcpp: D-carnitine transport via ABC system (periplasm) | ATP [cytosol] + D-Carnitine [periplasm] + H2O [cytosol] => ADP [cytosol] + D-Carnitine [cytosol] + H+ [cytosol] + Phosphate [cytosol] | several | - | k141_27_26 or k141_27_531 or (k141_27_26 and k141_29_34) | -
CRNt8pp: L-carnitine/D-carnitine antiporter (periplasm) | D-Carnitine [cytosol] + L-Carnitine [periplasm] => D-Carnitine [periplasm] + L-Carnitine [cytosol] | several | - | - | -
CRNDt2rpp: D-carnitine outward transport (H+ antiport) | D-Carnitine [periplasm] + H+ [periplasm] => D-Carnitine [cytosol] + H+ [cytosol] | several | - | k141_27_447 | -
CRO4abcpp: Chromate transport via ABC system (periplasm) | ATP [cytosol] + Chromate [periplasm] + H2O [cytosol] => ADP [cytosol] + Chromate [cytosol] + H+ [cytosol] + Phosphate [cytosol] | several | - | k141_27_337 or (k141_17_208 and k141_25_29) | -
CRO4t3pp: Chromate transport out via proton antiport (cytoplasm to periplasm) | Chromate [cytosol] + H+ [periplasm] => Chromate [periplasm] + H+ [cytosol] | several | - | - | -
CYSabc2pp: L-cysteine export via ABC system (cytoplasm to periplasm) | ATP [cytosol] + L-Cysteine [cytosol] + H2O [cytosol] => ADP [cytosol] + L-Cysteine [periplasm] + H+ [cytosol] + Phosphate [cytosol] | several | 3.6.3.21 | k141_14_100 or (k141_14_100 and k141_9_8) | -
CYSabcpp: L-cysteine uptake via ABC system (periplasm) | ATP [cytosol] + L-Cysteine [periplasm] + H2O [cytosol] => ADP [cytosol] + L-Cysteine [cytosol] + H+ [cytosol] + Phosphate [cytosol] | several | 3.6.3.21 | (k141_27_442 and k141_4_3) or (k141_27_537 and k141_4_3) | -
DARBabcpp: D-arabinose transport via ABC system (periplasm) | D Arabinose [periplasm] + ATP [cytosol] + H2O [cytosol] => ADP [cytosol] + D Arabinose [cytosol] + H+ [cytosol] + Phosphate [cytosol] | several | - | k141_27_429 | -
DARBt3ipp: D-arabinose transport via proton antiport (periplasm) | D Arabinose [cytosol] + H+ [periplasm] => D Arabinose [periplasm] + H+ [cytosol] | several | - | - | -
GLYBabcpp: Glycine betaine transport via ABC system (periplasm) | ATP [cytosol] + Glycine betaine [periplasm] + H2O [cytosol] => ADP [cytosol] + Glycine betaine [cytosol] + H+ [cytosol] + Phosphate [cytosol] | several | - | k141_26_37 or k141_27_531 | -
GLYBt3pp: Glycine betaine transport via proton antiport (periplasm) | Glycine betaine [cytosol] + H+ [periplasm] => Glycine betaine [periplasm] + H+ [cytosol] | several | - | - | -
GLYBt2pp: Glycine betaine transport via proton symport (periplasm) | Glycine betaine [periplasm] + H+ [periplasm] => Glycine betaine [cytosol] + H+ [cytosol] | several | - | k141_27_447 | -
GLYt2pp: Glycine transport in via proton symport (periplasm) | Glycine [periplasm] + H+ [periplasm] => Glycine [cytosol] + H+ [cytosol] | several | - | k141_17_88 | -
GLYtpp: Glycine transport via facillitated diffusion | Glycine [cytosol] <=> Glycine [periplasm] | several | - | k141_14_37 | -
GTHRDabc2pp: Glutathione export via ABC system (cytoplasm to periplasm) | ATP [cytosol] + Reduced glutathione [cytosol] + H2O [cytosol] => ADP [cytosol] + Reduced glutathione [periplasm] + H+ [cytosol] + Phosphate [cytosol] | several | - | k141_12_13 or k141_14_100 or (k141_14_100 and k141_9_8) | -
GTHRDabcpp: Reduced glutathione via ABC system (periplasm) | ATP [cytosol] + Reduced glutathione [periplasm] + H2O [cytosol] => ADP [cytosol] + Reduced glutathione [cytosol] + H+ [cytosol] + Phosphate [cytosol] | several | - | k141_9_118 and k141_9_88 and k141_9_89 | -
ILEabcpp: L-isoleucine transport via ABC system (periplasm) | ATP [cytosol] + H2O [cytosol] + L-Isoleucine [periplasm] => ADP [cytosol] + H+ [cytosol] + L-Isoleucine [cytosol] + Phosphate [cytosol] | several | - | (k141_26_43 and k141_27_440 and k141_27_536) or (k141_26_19 and k141_26_20 and k141_26_21 and k141_26_22) | -
ILEt3pp: L-isoleucine transport out via proton antiport (periplasm) | H+ [periplasm] + L-Isoleucine [cytosol] => H+ [cytosol] + L-Isoleucine [periplasm] | several | - | - | -
LCTSt3ipp: Lactose transport via proton aniport (periplasm) | H+ [periplasm] + Lactose [cytosol] => H+ [cytosol] + Lactose [periplasm] | several | - | k141_27_426 or k141_9_152 | -
LCTStpp: Lactose transport via proton symport (periplasm) | H+ [periplasm] + Lactose [periplasm] => H+ [cytosol] + Lactose [cytosol] | several | - | k141_9_188 | -
MELIBt2pp: Melibiose transport in via symport (periplasm) | H+ [periplasm] + Melibiose [periplasm] => H+ [cytosol] + Melibiose [cytosol] | several | - | k141_9_224 | -
MELIBt3ipp: Melibiose transport in via antiport (periplasm) | H+ [periplasm] + Melibiose [cytosol] => H+ [cytosol] + Melibiose [periplasm] | several | - | k141_27_426 or k141_9_152 | -
PHEt2rpp: L-phenylalanine reversible transport via proton symport (periplasm) | H+ [periplasm] + L-Phenylalanine [periplasm] => H+ [cytosol] + L-Phenylalanine [cytosol] | several | - | k141_17_56 or k141_17_80 | -
PHEtipp: L-phenylalanine transport out (periplasm) | L-Phenylalanine [cytosol] => L-Phenylalanine [periplasm] | several | - | k141_17_56 | -
SPMDabcpp: Spermidine transport via ABC system (periplasm) | ATP [cytosol] + H2O [cytosol] + Spermidine [periplasm] => ADP [cytosol] + H+ [cytosol] + Phosphate [cytosol] + Spermidine [cytosol] | several | 3.6.3.31 | k141_17_208 or k141_20_23 or (k141_15_2 and k141_17_208) | -
SPMDt3pp: Spermidine transport out via proton antiport (periplasm) | H+ [periplasm] + Spermidine [cytosol] => H+ [cytosol] + Spermidine [periplasm] | several | - | - | -
TRPt2rpp: L-tryptophan reversible transport via proton symport (periplasm) | H+ [periplasm] + L-Tryptophan [periplasm] => H+ [cytosol] + L-Tryptophan [cytosol] | several | - | k141_17_56 or k141_17_80 | -
TRPtipp: L-tryptophan transport out (periplasm) | L-Tryptophan [cytosol] => L-Tryptophan [periplasm] | several | - | k141_17_56 | -
TYRt2rpp: L-tyrosine reversible transport via proton symport (periplasm) | H+ [periplasm] + L-Tyrosine [periplasm] => H+ [cytosol] + L-Tyrosine [cytosol] | several | - | k141_17_56 or k141_17_80 | -
TYRtipp: L-tyrosine transport out (periplasm) | L-Tyrosine [cytosol] => L-Tyrosine [periplasm] | several | - | k141_17_56 | -